Transport, Inner Membrane in an organism or community that the file does not name (part 3 of 3)
Subsystem of zhow (y1zh2/the-GEM-of-Kosakonia), a genome-scale metabolic model of an organism or community that the file does not name. It holds 385 reactions and 299 genes.
The model file names no subsystems; reactions are grouped by the subsystem or pathway that their identifiers have in BiGG, VMH, KEGG or MetaCyc, so a group may be only a fragment of its pathway.

- ATP [cytosol] + H2O [cytosol] + Phosphatidylglycerophosphate (dihexadec-9-enoyl, n-C16:1) [cytosol] => ADP [cytosol] + H+ [cytosol] + Phosphatidylglycerophosphate (dihexadec-9-enoyl, n-C16:1) [periplasm] + Phosphate [cytosol]. Phosphatidylglycerophosphate transport via ABC system (n-C16:1, periplasm), encoded by orf02832 or orf03275.
- ATP [cytosol] + H2O [cytosol] + Phosphatidylglycerophosphate (dioctadecanoyl, n-C18:0) [cytosol] => ADP [cytosol] + H+ [cytosol] + Phosphatidylglycerophosphate (dioctadecanoyl, n-C18:0) [periplasm] + Phosphate [cytosol]. Phosphatidylglycerophosphate transport via ABC system (n-C18:0, periplasm), encoded by orf02832 or orf03275.
- ATP [cytosol] + H2O [cytosol] + Phosphatidylglycerophosphate (dioctadec-11-enoyl, n-C18:1) [cytosol] => ADP [cytosol] + H+ [cytosol] + Phosphatidylglycerophosphate (dioctadec-11-enoyl, n-C18:1) [periplasm] + Phosphate [cytosol]. Phosphatidylglycerophosphate transport via ABC system (n-C18:1, periplasm), encoded by orf02832 or orf03275.
- ATP [cytosol] + H2O [cytosol] + Protoheme [periplasm] => ADP [cytosol] + H+ [cytosol] + Protoheme [cytosol] + Phosphate [cytosol]. Protoheme transport via ABC system  periplasm to cytosol, encoded by orf03385 and orf03386 and orf03387.
- Sodium [periplasm] + (R)-Pantothenate [periplasm] => Sodium [cytosol] + (R)-Pantothenate [cytosol]. Pantothenate sodium symporter (periplasm), encoded by orf00425.
- Propanal [cytosol] <=> Propanal [periplasm]. Propanal transport via channel (periplasm), no gene assigned.
- Sodium [periplasm] + Propionate (n-C3:0) [periplasm] => Sodium [cytosol] + Propionate (n-C3:0) [cytosol]. Na+/Propionate symporter (periplasm), encoded by orf02748.
- H+ [periplasm] + 1-Propanol [periplasm] => H+ [cytosol] + 1-Propanol [cytosol]. Propanol transport in via proton symport (periplasm), no gene assigned.
- H+ [periplasm] + Phenylpropanoate [periplasm] => H+ [cytosol] + Phenylpropanoate [cytosol]. 3-phenylpropionate transport via proton symport, reversible (periplasm), no gene assigned.
- Reduced pyrroloquinoline-quinone [cytosol] <=> Reduced pyrroloquinoline-quinone [periplasm]. Pyrrolo quinoline quinone transport inner membrane, no gene assigned.
- Pyrroloquinoline-quinone [cytosol] <=> Pyrroloquinoline-quinone [periplasm]. Pyrrolo quinoline quinone transport inner membrane, no gene assigned.
- ATP [cytosol] + H2O [cytosol] + L-Prolinylglycine [periplasm] => ADP [cytosol] + H+ [cytosol] + Phosphate [cytosol] + L-Prolinylglycine [cytosol]. L-Prolinylglycine (Pro-Gly) transport via ABC system (periplasm), encoded by (orf00047 and orf03429 and orf03430 and orf03433) or (orf00175 and orf00177 and orf00178 and orf00179) or (orf00043 and orf00047 and orf03429 and orf03430 and orf03433) or (orf00175 and orf00176 and orf00177 and orf00178 and orf00179).
- ATP [cytosol] + H2O [cytosol] + L-Proline [periplasm] => ADP [cytosol] + H+ [cytosol] + Phosphate [cytosol] + L-Proline [cytosol]. L-proline transport via ABC system (periplasm), encoded by (orf00922 and orf00923 and orf00924) or (orf02373 and orf02375 and orf02377) or (orf02375 and orf02376 and orf02377) or (orf00413 and orf00414 and orf00415 and orf00416).
- H+ [periplasm] + L-Proline [periplasm] => H+ [cytosol] + L-Proline [cytosol]. L-proline reversible transport via proton symport (periplasm), encoded by orf03350 or orf03648 or orf03943.
- Sodium [periplasm] + L-Proline [periplasm] => Sodium [cytosol] + L-Proline [cytosol]. Na+/Proline-L symporter (periplasm), encoded by orf02748.
- H+ [periplasm] + Psicoselysine [periplasm] => H+ [cytosol] + Psicoselysine [cytosol]. Psicoselysine transport via proton symport (periplasm), no gene assigned.
- Pseudouridine [periplasm] => Pseudouridine [cytosol]. Pseudouridine transport via permease, no gene assigned.
- ATP [cytosol] + H2O [cytosol] + Putrescine [periplasm] => ADP [cytosol] + H+ [cytosol] + Phosphate [cytosol] + Putrescine [cytosol]. Putrescine transport via ABC system (periplasm) (EC 3.6.3.31), encoded by orf04107 or (orf02885 and orf02887 and orf02888) or (orf03987 and orf03988 and orf04107) or (orf02644 and orf02645 and orf02646 and orf02647) or (orf02885 and orf02886 and orf02887 and orf02888).
- H+ [periplasm] + Putrescine [periplasm] => H+ [cytosol] + Putrescine [cytosol]. Putrescine transport in via proton symport, encoded by orf01612.
- Pyridoxamine [periplasm] => Pyridoxamine [cytosol]. Pyridoxamine import, no gene assigned.
- Pyridoxine [periplasm] => Pyridoxine [cytosol]. Pyridoxine import, no gene assigned.
- Pyridoxal [periplasm] => Pyridoxal [cytosol]. Pyridoxal import, no gene assigned.
- Sodium [periplasm] + Pyruvate [periplasm] => Sodium [cytosol] + Pyruvate [cytosol]. Pyruvate transport via sodium symport, no gene assigned.
- P-methyltoluene [periplasm] => P-methyltoluene [cytosol]. P methyltoluene passive diffusion, no gene assigned.
- Quinate [periplasm] <=> Quinate [cytosol]. Quinate transport (periplasm), no gene assigned.
- H+ [periplasm] + Quinate [periplasm] => H+ [cytosol] + Quinate [cytosol]. Quinateproton symport transport, encoded by orf02361.
- 3 Hydroxy 4Z decenic acid [periplasm] <=> 3 Hydroxy 4Z decenic acid [cytosol]. R 3 Hydroxy acid transport diffusion C101   periplasm, no gene assigned.
- ATP [cytosol] + H2O [cytosol] + D-Ribose [periplasm] => ADP [cytosol] + H+ [cytosol] + Phosphate [cytosol] + D-Ribose [cytosol]. D-ribose transport via ABC system (periplasm) (EC 3.6.3.17), encoded by orf01529 or orf02754 or orf03148 or orf04226 or (orf03147 and orf03953) or (orf03839 and orf03840) or (orf03838 and orf03839 and orf03841) or (orf03838 and orf03839 and orf03840 and orf03841) or (orf04265 and orf04266 and orf04267 and orf04268).
- H+ [periplasm] + L-Rhamnose [periplasm] => H+ [cytosol] + L-Rhamnose [cytosol]. L-rhamnose transport via proton symport (periplasm), encoded by orf04217.
- ATP [cytosol] + H2O [cytosol] + Salmochelin-S4 [cytosol] => ADP [cytosol] + H+ [cytosol] + Phosphate [cytosol] + Salmochelin-S4 [periplasm]. Salmochelin S4 transport via ABC system periplasm, encoded by orf01017.
- Salmochelin-SX [periplasm] <=> Salmochelin-SX [cytosol]. Salmochelin SX facilitated transport periplasm, no gene assigned.
- H+ [periplasm] + Shikimate [periplasm] => H+ [cytosol] + Shikimate [cytosol]. Shikimate transport in via proton symport (periplasm), encoded by orf01649 or orf02361.
- Sodium [periplasm] + Sulfate [periplasm] => Sodium [cytosol] + Sulfate [cytosol]. Sulfate transport via sodium symport, encoded by orf01390.
- ATP [cytosol] + H2O [cytosol] + Sulfoacetate [periplasm] => ADP [cytosol] + H+ [cytosol] + Phosphate [cytosol] + Sulfoacetate [cytosol]. Sulfoacetate transport via ABC system (periplasm), encoded by orf02810 or (orf02810 and orf02812) or (orf02810 and orf02813) or (orf02810 and orf02812 and orf02813).
- D-tartrate [periplasm] <=> D-tartrate [cytosol]. D Tartrate facilitated transport periplasm, encoded by orf04205.
- ATP [cytosol] + H2O [cytosol] + Taurine [periplasm] => ADP [cytosol] + H+ [cytosol] + Phosphate [cytosol] + Taurine [cytosol]. Taurine transport via ABC system (periplasm) (EC 3.6.3.36), no gene assigned.
- Thiocyanate [periplasm] <=> Thiocyanate [cytosol]. Thiocyanate transport via diffusion  periplasm to periplasm, spontaneous (no gene).
- H+ [periplasm] + Thymidine [periplasm] => H+ [cytosol] + Thymidine [cytosol]. Thymidine transport in via proton symport (periplasm), encoded by orf00674 or orf01249 or orf02746.
- ATP [cytosol] + H2O [cytosol] + Thiamin [periplasm] => ADP [cytosol] + H+ [cytosol] + Phosphate [cytosol] + Thiamin [cytosol]. Thiamine transport via ABC system (periplasm), encoded by orf03610 and orf03611 and orf03612.
- H+ [periplasm] + Thymine [cytosol] => H+ [cytosol] + Thymine [periplasm]. Thymine transport out via proton antiport (periplasm), no gene assigned.
- 2 4 6 Trinitrotoluene [periplasm] => 2 4 6 Trinitrotoluene [cytosol]. Trinitrotoluene transport via diffusion  periplasm to cytosol  irreversible, no gene assigned.
- H+ [periplasm] + Tetracycline [periplasm] => H+ [cytosol] + Tetracycline [cytosol]. Tetracycline transport, no gene assigned.
- H+ [periplasm] + L-Tyrosine [periplasm] => H+ [cytosol] + L-Tyrosine [cytosol]. L-tyrosine reversible transport via proton symport (periplasm), encoded by orf00259 or orf01239 or orf01777 or orf03568.
- H+ [periplasm] + Urate [periplasm] => H+ [cytosol] + Urate [cytosol]. Uric acid transporter, encoded by orf01321.
- Urea [periplasm] <=> Urea [cytosol]. Urea transport via facilitate diffusion (periplasm), encoded by orf04197.
- H+ [periplasm] + Uridine [periplasm] => H+ [cytosol] + Uridine [cytosol]. Uridine transport in via proton symport (periplasm), encoded by orf00674 or orf01249.
- H+ [periplasm] + Vanillate [periplasm] => H+ [cytosol] + Vanillate [cytosol]. Vanillateproton symport transport, encoded by orf02712.
- H+ [periplasm] + Vanillin [periplasm] => H+ [cytosol] + Vanillin [cytosol]. Vanillinproton symport transport, encoded by orf02712.
- H+ [periplasm] + Xanthine [periplasm] => H+ [cytosol] + Xanthine [cytosol]. Xanthine transport in via proton symport (periplasm), encoded by orf00079 or orf01321.
- Xanthine [periplasm] <=> Xanthine [cytosol]. Xanthine reversible transport (periplasm), no gene assigned.
- H+ [periplasm] + L-Xylulose [periplasm] => H+ [cytosol] + L-Xylulose [cytosol]. L-xylulose transport in via proton symport (periplasm), no gene assigned.
- ATP [cytosol] + H2O [cytosol] + D-Xylose [periplasm] => ADP [cytosol] + H+ [cytosol] + Phosphate [cytosol] + D-Xylose [cytosol]. D-xylose transport via ABC system (periplasm), encoded by (orf00140 and orf00142) or (orf00140 and orf00141 and orf00142).
- H+ [periplasm] + Potassium [periplasm] + Zinc [cytosol] => H+ [cytosol] + Potassium [cytosol] + Zinc [periplasm]. Zinc transport out via antiport (periplasm), encoded by orf03759.
- 4-Hydroxybenzoate [cytosol] + H+ [periplasm] => 4-Hydroxybenzoate [periplasm] + H+ [cytosol]. 4-hydroxybenzoate transport out via antiporter, encoded by orf00442 and orf00443.
- 4-Hydroxybenzoate [periplasm] + H+ [periplasm] => 4-Hydroxybenzoate [cytosol] + H+ [cytosol]. UHBZ1t LPAREN pp RPAREN, encoded by orf02383.
- ATP [cytosol] + H2O [cytosol] + (2R,4S)-2-methyl-2,3,3,4-tetrahydroxytetrahydrofuran [periplasm] => ADP [cytosol] + H+ [cytosol] + (2R,4S)-2-methyl-2,3,3,4-tetrahydroxytetrahydrofuran [cytosol] + Phosphate [cytosol]. Autoinducer-2 ABC transporter, encoded by orf04224 and orf04226 and orf04227.
- (2R,4S)-2-methyl-2,3,3,4-tetrahydroxytetrahydrofuran [cytosol] => (2R,4S)-2-methyl-2,3,3,4-tetrahydroxytetrahydrofuran [periplasm]. Quorum signal AI-2 exporter, encoded by orf00258.
- L-Alanine [periplasm] + ATP [cytosol] + H2O [cytosol] => ADP [cytosol] + L-Alanine [cytosol] + H+ [cytosol] + Phosphate [cytosol]. L-alanine transport via ABC system (periplasm), encoded by (orf00272 and orf00276 and orf00277 and orf00278) or (orf00272 and orf00275 and orf00276 and orf00277 and orf00278).
- L-Alanine [cytosol] => L-Alanine [periplasm]. L-alanine export via facilited diffusion, encoded by orf00931.
- L-Alanine [periplasm] + H+ [periplasm] => L-Alanine [cytosol] + H+ [cytosol]. L-alanine transport in via proton symport (periplasm), encoded by orf03860 or orf04135.
- L-Alanine [periplasm] + Sodium [periplasm] => L-Alanine [cytosol] + Sodium [cytosol]. L-alanine transport in via sodium symport (periplasm), encoded by orf03651.
- L-Arabinose [periplasm] + ATP [cytosol] + H2O [cytosol] => ADP [cytosol] + L-Arabinose [cytosol] + H+ [cytosol] + Phosphate [cytosol]. L-arabinose transport via ABC system (periplasm) (EC 3.6.3.17), encoded by (orf01784 and orf01785 and orf01786) or (orf01784 and orf01786 and orf03148).
- L-Arabinose [cytosol] + H+ [periplasm] => L-Arabinose [periplasm] + H+ [cytosol]. L-arabinose transport via proton antiport (periplasm), encoded by orf02342 or orf02452.
- L-Arabinose [periplasm] + H+ [periplasm] => L-Arabinose [cytosol] + H+ [cytosol]. L-arabinose transport via proton symport (periplasm), encoded by orf00775.
- L-Arginine [periplasm] + Ornithine [cytosol] <=> L-Arginine [cytosol] + Ornithine [periplasm]. Arginine/ornithine antiporter (periplasm), encoded by orf02401.
- L-Arginine [cytosol] + H+ [periplasm] => L-Arginine [periplasm] + H+ [cytosol]. L-arginine transport out via proton antiport (cytoplasm to periplasm), encoded by orf00707.
- L-Arginine [periplasm] + ATP [cytosol] + H2O [cytosol] => ADP [cytosol] + L-Arginine [cytosol] + H+ [cytosol] + Phosphate [cytosol]. L-arginine transport via ABC system (periplasm) (EC 3.6.3.21), encoded by orf02315 or orf02877 or (orf01470 and orf01472) or (orf00413 and orf00414 and orf00415 and orf00416) or (orf01371 and orf01373 and orf01374 and orf01375) or (orf02877 and orf02878 and orf02879 and orf02880 and orf02881).
- ATP [cytosol] + H2O [cytosol] + Ornithine [periplasm] => ADP [cytosol] + H+ [cytosol] + Ornithine [cytosol] + Phosphate [cytosol]. Ornithine transport via ABC system (periplasm) (EC 3.6.3.21), encoded by orf01471 or orf02315 or (orf01371 and orf01373 and orf01374 and orf01375).
- 1,5-Diaminopentane [cytosol] + H+ [periplasm] + L-Lysine [periplasm] => 1,5-Diaminopentane [periplasm] + H+ [cytosol] + L-Lysine [cytosol]. Lysine/Cadaverine antiporter (periplasm), no gene assigned.
- H+ [periplasm] + L-Lysine [cytosol] => H+ [cytosol] + L-Lysine [periplasm]. L-lysine transport out via proton antiport (cytoplasm to periplasm), encoded by orf00707 or orf00738 or orf02865.
- ATP [cytosol] + H2O [cytosol] + L-Lysine [periplasm] => ADP [cytosol] + H+ [cytosol] + L-Lysine [cytosol] + Phosphate [cytosol]. L-lysine transport via ABC system (periplasm) (EC 3.6.3.21), encoded by orf01471 or orf02315 or orf02562 or (orf01470 and orf01472) or (orf01371 and orf01373 and orf01374 and orf01375).
- H+ [periplasm] + L-Lysine [periplasm] => H+ [cytosol] + L-Lysine [cytosol]. L-lysine transport in via proton symport (periplasm), encoded by orf01473.
- ATP [cytosol] + Choline [periplasm] + H2O [cytosol] => ADP [cytosol] + Choline [cytosol] + H+ [cytosol] + Phosphate [cytosol]. Choline transport via ABC system (periplasm), encoded by (orf01506 and orf01507 and orf01508) or (orf02373 and orf02375 and orf02377) or (orf02375 and orf02376 and orf02377) or (orf01505 and orf01506 and orf01507 and orf01508).
- Choline [cytosol] + H+ [periplasm] => Choline [periplasm] + H+ [cytosol]. Choline transport via proton antiport (periplasm), encoded by orf03908.
- Choline [periplasm] + H+ [periplasm] => Choline [cytosol] + H+ [cytosol]. Choline transport via proton symport (periplasm), encoded by orf03769.
- Choline [periplasm] + Sodium [periplasm] => Choline [cytosol] + Sodium [cytosol]. Choline  sodium cotransport, encoded by orf03879.
- Citrate [cytosol] + H+ [periplasm] => Citrate [periplasm] + H+ [cytosol]. Citrate transport out via proton antiport (periplasm), no gene assigned.
- Citrate [periplasm] + H+ [periplasm] => Citrate [cytosol] + H+ [cytosol]. Citrate proton symport periplasm, encoded by orf01164.
- ATP [cytosol] + D-Carnitine [periplasm] + H2O [cytosol] => ADP [cytosol] + D-Carnitine [cytosol] + H+ [cytosol] + Phosphate [cytosol]. D-carnitine transport via ABC system (periplasm), encoded by orf00922 and orf00923 and orf00924.
- D-Carnitine [cytosol] + L-Carnitine [periplasm] => D-Carnitine [periplasm] + L-Carnitine [cytosol]. L-carnitine/D-carnitine antiporter (periplasm), no gene assigned.
- D-Carnitine [periplasm] + H+ [periplasm] => D-Carnitine [cytosol] + H+ [cytosol]. D-carnitine outward transport (H+ antiport), encoded by orf03648 or orf03943.
- ATP [cytosol] + L-Cysteine [cytosol] + H2O [cytosol] => ADP [cytosol] + L-Cysteine [periplasm] + H+ [cytosol] + Phosphate [cytosol]. L-cysteine export via ABC system (cytoplasm to periplasm) (EC 3.6.3.21), encoded by orf02853 and orf02854.
- ATP [cytosol] + L-Cysteine [periplasm] + H2O [cytosol] => ADP [cytosol] + L-Cysteine [cytosol] + H+ [cytosol] + Phosphate [cytosol]. L-cysteine uptake via ABC system (periplasm) (EC 3.6.3.21), encoded by (orf01715 and orf01717 and orf01718) or (orf02314 and orf02315 and orf02316).
- L-Cysteine [cytosol] => L-Cysteine [periplasm]. L-cysteine export via facilitated transport, encoded by orf01667 or orf02196 or orf02348.
- D Arabinose [periplasm] + ATP [cytosol] + H2O [cytosol] => ADP [cytosol] + D Arabinose [cytosol] + H+ [cytosol] + Phosphate [cytosol]. D-arabinose transport via ABC system (periplasm), encoded by orf01784 and orf01785 and orf01786.
- D Arabinose [cytosol] + H+ [periplasm] => D Arabinose [periplasm] + H+ [cytosol]. D-arabinose transport via proton antiport (periplasm), encoded by orf02342.
- D Arabinose [periplasm] + H+ [periplasm] => D Arabinose [cytosol] + H+ [cytosol]. D-arabinose transport via proton symport (periplasm), encoded by orf00775.
- Fe2+ [periplasm] + GTP [cytosol] + H2O [cytosol] => Fe2+ [cytosol] + GDP [cytosol] + H+ [cytosol] + Phosphate [cytosol]. Iron (II) transport via ABC system (GTP) (periplasm), encoded by orf01141 or orf02019.
- Fe2+ [cytosol] + H+ [periplasm] + Potassium [periplasm] => Fe2+ [periplasm] + H+ [cytosol] + Potassium [cytosol]. Iron(II) transport out via antiport (periplasm), encoded by orf03759.
- Formate [periplasm] + H+ [periplasm] => Formate [cytosol] + H+ [cytosol]. Formate transport via proton symport (uptake only, periplasm), encoded by orf02842.
- Formate [cytosol] => Formate [periplasm]. Formate transport via diffusion (cytoplasm to periplasm), encoded by orf02842.
- Formate [cytosol] + Oxalate [periplasm] <=> Formate [periplasm] + Oxalate [cytosol]. Oxalate:Formate antiporter (periplasm), encoded by orf00169.
- ATP [cytosol] + Glycine betaine [periplasm] + H2O [cytosol] => ADP [cytosol] + Glycine betaine [cytosol] + H+ [cytosol] + Phosphate [cytosol]. Glycine betaine transport via ABC system (periplasm), encoded by (orf00922 and orf00923 and orf00924) or (orf01506 and orf01507 and orf01508) or (orf02373 and orf02375 and orf02377) or (orf02375 and orf02376 and orf02377) or (orf01505 and orf01506 and orf01507 and orf01508).
- Glycine betaine [cytosol] + H+ [periplasm] => Glycine betaine [periplasm] + H+ [cytosol]. Glycine betaine transport via proton antiport (periplasm), encoded by orf03908.
- Glycine betaine [periplasm] + H+ [periplasm] => Glycine betaine [cytosol] + H+ [cytosol]. Glycine betaine transport via proton symport (periplasm), encoded by orf03943.
- Glycine betaine [periplasm] + Sodium [periplasm] => Glycine betaine [cytosol] + Sodium [cytosol]. Betaine transport  sodium symport, encoded by orf03879.
- Glycine [periplasm] + H+ [periplasm] => Glycine [cytosol] + H+ [cytosol]. Glycine transport in via proton symport (periplasm), encoded by orf03860 or orf04135.
- Glycine [cytosol] <=> Glycine [periplasm]. Glycine transport via facillitated diffusion, encoded by orf04197.
- Glycine [periplasm] + Sodium [periplasm] => Glycine [cytosol] + Sodium [cytosol]. Glycine transport in via sodium symport (periplasm), encoded by orf03651.
- Guanosine [periplasm] + H+ [periplasm] => Guanosine [cytosol] + H+ [cytosol]. Guanosine transport in via proton symport (periplasm), encoded by orf00674.
- Guanosine [cytosol] + H+ [periplasm] => Guanosine [periplasm] + H+ [cytosol]. Guanosine transport out via proton antiport (periplasm), encoded by orf00032.
- ATP [cytosol] + Reduced glutathione [cytosol] + H2O [cytosol] => ADP [cytosol] + Reduced glutathione [periplasm] + H+ [cytosol] + Phosphate [cytosol]. Glutathione export via ABC system (cytoplasm to periplasm), encoded by orf03274 or (orf02853 and orf02854).
- ATP [cytosol] + Reduced glutathione [periplasm] + H2O [cytosol] => ADP [cytosol] + Reduced glutathione [cytosol] + H+ [cytosol] + Phosphate [cytosol]. Reduced glutathione via ABC system (periplasm), encoded by orf02927 and orf02928 and orf02929 and orf02930.
- ATP [cytosol] + H2O [cytosol] + L-Isoleucine [periplasm] => ADP [cytosol] + H+ [cytosol] + L-Isoleucine [cytosol] + Phosphate [cytosol]. L-isoleucine transport via ABC system (periplasm), encoded by orf00275 or (orf00272 and orf00276 and orf00277 and orf00278) or (orf00413 and orf00414 and orf00415 and orf00416) or (orf00272 and orf00275 and orf00276 and orf00277 and orf00278).
- H+ [periplasm] + L-Isoleucine [cytosol] => H+ [cytosol] + L-Isoleucine [periplasm]. L-isoleucine transport out via proton antiport (periplasm), encoded by orf03921.
- H+ [periplasm] + L-Isoleucine [periplasm] => H+ [cytosol] + L-Isoleucine [cytosol]. L-isoleucine reversible transport via proton symport (periplasm), encoded by orf03351.
- H+ [periplasm] + Inosine [periplasm] => H+ [cytosol] + Inosine [cytosol]. Inosine transport in via proton symport (periplasm), encoded by orf00674 or orf01249.
- H+ [periplasm] + Inosine [cytosol] => H+ [cytosol] + Inosine [periplasm]. Inosine transport out via proton antiport (perisplasm), encoded by orf00032.
- H+ [periplasm] + Lactose [cytosol] => H+ [cytosol] + Lactose [periplasm]. Lactose transport via proton aniport (periplasm), encoded by orf02342 or orf02452 or orf03608.
- H+ [periplasm] + Lactose [periplasm] => H+ [cytosol] + Lactose [cytosol]. Lactose transport via proton symport (periplasm), encoded by orf01659 or orf01986.
- ATP [cytosol] + H2O [cytosol] + L-Leucine [periplasm] => ADP [cytosol] + H+ [cytosol] + L-Leucine [cytosol] + Phosphate [cytosol]. L-leucine transport via ABC system (periplasm), encoded by orf00275 or (orf00272 and orf00276 and orf00277 and orf00278) or (orf00274 and orf00276 and orf00277 and orf00278) or (orf00413 and orf00414 and orf00415 and orf00416) or (orf00272 and orf00275 and orf00276 and orf00277 and orf00278) or (orf00274 and orf00275 and orf00276 and orf00277 and orf00278).
- H+ [periplasm] + L-Leucine [cytosol] => H+ [cytosol] + L-Leucine [periplasm]. L-leucine transport out via proton antiport (periplasm), encoded by orf00738 or orf03921.
- H+ [periplasm] + L-Leucine [periplasm] => H+ [cytosol] + L-Leucine [cytosol]. L-leucine reversible transport via proton symport (periplasm), encoded by orf03351.
- H+ [periplasm] + Melibiose [periplasm] => H+ [cytosol] + Melibiose [cytosol]. Melibiose transport in via symport (periplasm), encoded by orf01986 or orf03126.
- H+ [periplasm] + Melibiose [cytosol] => H+ [cytosol] + Melibiose [periplasm]. Melibiose transport in via antiport (periplasm), encoded by orf02342 or orf02452.
- ATP [cytosol] + H2O [cytosol] + L-Methionine [periplasm] => ADP [cytosol] + H+ [cytosol] + L-Methionine [cytosol] + Phosphate [cytosol]. L-methionine transport via ABC system (periplasm), encoded by (orf03202 and orf03488) or (orf03246 and orf03247) or (orf03487 and orf03489) or (orf03202 and orf03245 and orf03247) or (orf03487 and orf03488 and orf03489) or (orf00413 and orf00414 and orf00415 and orf00416).
- H+ [periplasm] + L-Methionine [cytosol] => H+ [cytosol] + L-Methionine [periplasm]. L-methionine tranport out via proton antiport (periplasm), encoded by orf00738 or orf03921.
- Manganese [cytosol] => Manganese [periplasm]. Manganese transport in via permease (no H+), encoded by orf01866.
- H+ [periplasm] + Manganese [periplasm] => H+ [cytosol] + Manganese [cytosol]. Manganese (Mn+2) transport in via proton symport (periplasm), encoded by orf01250 or (orf00904 and orf00905).
- H+ [periplasm] + L-Phenylalanine [periplasm] => H+ [cytosol] + L-Phenylalanine [cytosol]. L-phenylalanine reversible transport via proton symport (periplasm), encoded by orf00259 or orf01239 or orf03568.
- L-Phenylalanine [cytosol] => L-Phenylalanine [periplasm]. L-phenylalanine transport out (periplasm), no gene assigned.
- H+ [periplasm] + L-Serine [periplasm] => H+ [cytosol] + L-Serine [cytosol]. L-serine reversible transport via proton symport (periplasm), encoded by orf03468.
- L-Serine [cytosol] => L-Serine [periplasm]. L-serine export via facilitated transport, encoded by orf02348.
- Sodium [periplasm] + L-Serine [periplasm] => Sodium [cytosol] + L-Serine [cytosol]. L-serine via sodium symport (periplasm), encoded by orf00554.
- ATP [cytosol] + H2O [cytosol] + Spermidine [periplasm] => ADP [cytosol] + H+ [cytosol] + Phosphate [cytosol] + Spermidine [cytosol]. Spermidine transport via ABC system (periplasm) (EC 3.6.3.31), encoded by (orf03987 and orf03988 and orf04107) or (orf02644 and orf02645 and orf02646 and orf02647).
- H+ [periplasm] + Spermidine [cytosol] => H+ [cytosol] + Spermidine [periplasm]. Spermidine transport out via proton antiport (periplasm), encoded by orf02388 and orf02389.
- ATP [cytosol] + H2O [cytosol] + L-Threonine [periplasm] => ADP [cytosol] + H+ [cytosol] + Phosphate [cytosol] + L-Threonine [cytosol]. L-threonine transport via ABC system (periplasm), encoded by orf00275 or (orf00272 and orf00276 and orf00277 and orf00278) or (orf00272 and orf00275 and orf00276 and orf00277 and orf00278).
- H+ [periplasm] + L-Threonine [cytosol] => H+ [cytosol] + L-Threonine [periplasm]. L-threonine efflux transport via proton antiport (periplasm), encoded by orf02955 or orf03709 or orf04115.
- Sodium [periplasm] + L-Threonine [periplasm] => Sodium [cytosol] + L-Threonine [cytosol]. L-threonine  via sodium symport (periplasm), encoded by orf00554.
- H+ [periplasm] + L-Tryptophan [periplasm] => H+ [cytosol] + L-Tryptophan [cytosol]. L-tryptophan reversible transport via proton symport (periplasm), encoded by orf00259 or orf00507 or orf03568.
- L-Tryptophan [cytosol] => L-Tryptophan [periplasm]. L-tryptophan transport out (periplasm), no gene assigned.
- H+ [periplasm] + Uracil [periplasm] => H+ [cytosol] + Uracil [cytosol]. Uracil transport in via proton symport (periplasm), encoded by orf01184 or orf01321.
- Uracil [cytosol] => Uracil [periplasm]. Uracil export via facillitated diffusion (periplasm), no gene assigned.
- ATP [cytosol] + H2O [cytosol] + L-Valine [periplasm] => ADP [cytosol] + H+ [cytosol] + Phosphate [cytosol] + L-Valine [cytosol]. L-valine transport via ABC system (periplasm), encoded by orf00275 or (orf00272 and orf00276 and orf00277 and orf00278) or (orf00413 and orf00414 and orf00415 and orf00416) or (orf00272 and orf00275 and orf00276 and orf00277 and orf00278).
- H+ [periplasm] + L-Valine [cytosol] => H+ [cytosol] + L-Valine [periplasm]. L-valine transport out via proton antiport (periplasm), encoded by orf03921 or orf04231.
- H+ [periplasm] + L-Valine [periplasm] => H+ [cytosol] + L-Valine [cytosol]. L-valine reversible transport via proton symport (periplasm), encoded by orf03351 or orf04231.